cl2_transposed_filled_constrained (YahyaFarooqi/AntiGEM): Cell wall
Organism: Bacillus subtilis subsp. subtilis str. 168
9 reactions and 13 genes.
The model file names no subsystems; reactions are grouped by the subsystem or pathway that their identifiers have in BiGG, VMH, KEGG or MetaCyc, so a group may be only a fragment of its pathway.

1. Lipoteichoic acid synthesis  n24   linked  glucose substituted
   2400 CDPglycerol + Diglucosyl 1 2 diacylglycerol + 2400 UDPglucose → 2400 CMP + 4800 H+ + Lipoteichoic acid n24 linked glucose substituted + 2400 UDP  (cytosol)

2. Lipoteichoic acid synthesis  n24   linked  N acetylglucosamine substituted
   2400 CDPglycerol + Diglucosyl 1 2 diacylglycerol + 2400 UDP-N-acetyl-D-glucosamine → 2400 CMP + 4800 H+ + Lipoteichoic acid n24 linked N acetyl D glucosamine + 2400 UDP  (cytosol)

3. Lipoteichoic acid synthesis  n24   linked  unsubstituted
   2400 CDPglycerol + Diglucosyl 1 2 diacylglycerol → 2400 CMP + 2400 H+ + Lipoteichoic acid n24 linked unsubstituted  (cytosol)

4. Lipoteichoic acid synthesis  n24   unliked  D alanine substituted
   2400 D-Alanine + 2400 ATP + 2400 CDPglycerol + Diglucosyl 1 2 diacylglycerol + 2400 H2O → 2400 AMP + 2400 CMP + 4800 H+ + Lipoteichoic acid n24 linked D alanine substituted + 2400 Diphosphate  (cytosol)
   Genes: dltA and dltB and dltC and dltD

5. Peptidoglycan subunit synthesis
   Undecaprenyl-diphospho-N-acetylmuramoyl-(N-acetylglucosamine)-L-ala-D-glu-meso-2,6-diaminopimeloyl-D-ala-D-ala → H+ + Peptidoglycan subunit of Bacillus subtilis + Undecaprenyl diphosphate  (cytosol)

6. Glycerol teichoic acid  n45   unlinked  unsubstituted
   45 CDPglycerol + UDP-N-acetyl-D-glucosamine + UDP-N-acetyl-D-mannosamine → 45 CMP + Glycerol teichoic acid n45 unlinked unsubstituted + 46 H+ + UDP + UMP  (cytosol)
   Genes: tagA and tagB and tagF and tagG and tagH and tagO

7. Minor teichoic acid synthesis  n30
   30 H2O + 30 UDP N acetyl D galactosamine + 30 UDPglucose → 60 H+ + Minor teichoic acid acetylgalactosamine glucose phosphate n30 + 30 UDP + 30 UMP  (cytosol)
   Genes: ggaA and ggaB

8. Glycerol teichoic acid  n45   unlinked  D ala substituted
   45 D-Alanine + 45 ATP + 45 CDPglycerol + 45 H2O + UDP-N-acetyl-D-glucosamine + UDP-N-acetyl-D-mannosamine → 45 AMP + 45 CMP + Glycerol teichoic acid n45 unlinked D ala substituted + 91 H+ + 45 Diphosphate + UDP + UMP  (cytosol)
   Genes: dltA and dltB and dltC and dltD and tagA and tagB and tagF and tagG and tagH and tagO

9. Glycerol teichoic acid  n45   unlinked  glucose substituted
   45 CDPglycerol + H2O + UDP-N-acetyl-D-glucosamine + UDP-N-acetyl-D-mannosamine + 45 UDPglucose → 45 CMP + Glycerol teichoic acid n45 unlinked glucose substituted + 91 H+ + 46 UDP + UMP  (cytosol)
   Genes: tagA and tagB and tagE and tagF and tagG and tagH and tagO